One subsystem of EMBL GEMs Actinomyces oris T14V, a genome-scale metabolic model of Actinomyces oris T14V: 3 reactions and 3 genes.
The model file names no subsystems; reactions are grouped by the subsystem or pathway that their identifiers have in BiGG, VMH, KEGG or MetaCyc, so a group may be only a fragment of its pathway.

- L-Malate + NADP+ → CO2 + NADPH + Pyruvate in the cytosol. Malic enzyme (NADP) (EC 1.1.1.40), encoded by WP_060956511.1.
- H2O + Diphosphate → H+ + 2 Phosphate in the cytosol. Inorganic diphosphatase (EC 3.6.1.1), encoded by WP_060956752.1.
- ATP + Oxaloacetate → ADP + CO2 + Phosphoenolpyruvate in the cytosol. Phosphoenolpyruvate carboxykinase (EC 4.1.1.49), encoded by WP_060956816.1.

Genes: WP_060956511.1, WP_060956752.1, WP_060956816.1

Subsystem: Anaplerotic Reactions